ecHuman-GEM-integrated (HanhanXioyoge/ECOMAP): Reactions with no subsystem (part 14 of 100)
Organism: Homo sapiens
24260 reactions and 1890 genes.

- gamma-linolenoyl-CoA + sn-glycerol-3-phosphate -> 1-acylglycerol-3P-gamma-lin + CoA in the cytosol. MAR00535_EXP_4 (EC 2.3.1.15), encoded by GPAT2.
- dihomo-gamma-linolenoyl-CoA + sn-glycerol-3-phosphate -> 1-acylglycerol-3P-dihomo-gamma + CoA in the cytosol. MAR00536_EXP_1 (EC 2.3.1.15), encoded by GPAM.
- DHAP + H+ + NADH -> NAD+ + sn-glycerol-3-phosphate in the cytosol. sn-Glycerol-3-phosphate:NAD+ 2-oxidoreductase (EC 1.1.1.8), encoded by GPD1.
- dihomo-gamma-linolenoyl-CoA + sn-glycerol-3-phosphate -> 1-acylglycerol-3P-dihomo-gamma + CoA in the cytosol. MAR00536_EXP_2 (EC 2.3.1.15), encoded by GPAT3.
- dihomo-gamma-linolenoyl-CoA + sn-glycerol-3-phosphate -> 1-acylglycerol-3P-dihomo-gamma + CoA in the cytosol. MAR00536_EXP_3 (EC 2.3.1.15), encoded by GPAT4.
- dihomo-gamma-linolenoyl-CoA + sn-glycerol-3-phosphate -> 1-acylglycerol-3P-dihomo-gamma + CoA in the cytosol. MAR00536_EXP_4 (EC 2.3.1.15), encoded by GPAT2.
- (9Z,12Z,15Z,18Z)-tetracosatetraenoyl-CoA + sn-glycerol-3-phosphate -> 1-acylglycerol-3P-9,12,15,18-tetraco + CoA in the cytosol. MAR00539_EXP_1 (EC 2.3.1.15), encoded by GPAM.
- (9Z,12Z,15Z,18Z)-tetracosatetraenoyl-CoA + sn-glycerol-3-phosphate -> 1-acylglycerol-3P-9,12,15,18-tetraco + CoA in the cytosol. MAR00539_EXP_2 (EC 2.3.1.15), encoded by GPAT3.
- (9Z,12Z,15Z,18Z)-tetracosatetraenoyl-CoA + sn-glycerol-3-phosphate -> 1-acylglycerol-3P-9,12,15,18-tetraco + CoA in the cytosol. MAR00539_EXP_3 (EC 2.3.1.15), encoded by GPAT4.
- (9Z,12Z,15Z,18Z)-tetracosatetraenoyl-CoA + sn-glycerol-3-phosphate -> 1-acylglycerol-3P-9,12,15,18-tetraco + CoA in the cytosol. MAR00539_EXP_4 (EC 2.3.1.15), encoded by GPAT2.
- (6Z,9Z,12Z,15Z,18Z)-tetracosapentaenoyl-CoA + sn-glycerol-3-phosphate -> 1-acylglycerol-3P-6,9,12,15,18-tetraco + CoA in the cytosol. MAR00540_EXP_1 (EC 2.3.1.15), encoded by GPAM.
- (6Z,9Z,12Z,15Z,18Z)-tetracosapentaenoyl-CoA + sn-glycerol-3-phosphate -> 1-acylglycerol-3P-6,9,12,15,18-tetraco + CoA in the cytosol. MAR00540_EXP_2 (EC 2.3.1.15), encoded by GPAT3.
- (6Z,9Z,12Z,15Z,18Z)-tetracosapentaenoyl-CoA + sn-glycerol-3-phosphate -> 1-acylglycerol-3P-6,9,12,15,18-tetraco + CoA in the cytosol. MAR00540_EXP_3 (EC 2.3.1.15), encoded by GPAT4.
- (6Z,9Z,12Z,15Z,18Z)-tetracosapentaenoyl-CoA + sn-glycerol-3-phosphate -> 1-acylglycerol-3P-6,9,12,15,18-tetraco + CoA in the cytosol. MAR00540_EXP_4 (EC 2.3.1.15), encoded by GPAT2.
- (11Z,14Z)-eicosadienoyl-CoA + sn-glycerol-3-phosphate -> 1-acylglycerol-3P-11,14-eicosa + CoA in the cytosol. MAR00542_EXP_1 (EC 2.3.1.15), encoded by GPAM.
- (11Z,14Z)-eicosadienoyl-CoA + sn-glycerol-3-phosphate -> 1-acylglycerol-3P-11,14-eicosa + CoA in the cytosol. MAR00542_EXP_2 (EC 2.3.1.15), encoded by GPAT3.
- (11Z,14Z)-eicosadienoyl-CoA + sn-glycerol-3-phosphate -> 1-acylglycerol-3P-11,14-eicosa + CoA in the cytosol. MAR00542_EXP_3 (EC 2.3.1.15), encoded by GPAT4.
- (11Z,14Z)-eicosadienoyl-CoA + sn-glycerol-3-phosphate -> 1-acylglycerol-3P-11,14-eicosa + CoA in the cytosol. MAR00542_EXP_4 (EC 2.3.1.15), encoded by GPAT2.
- (13Z,16Z)-docosadienoyl-CoA + sn-glycerol-3-phosphate -> 1-acylglycerol-3P-13,16-docosa + CoA in the cytosol. MAR00543_EXP_1 (EC 2.3.1.15), encoded by GPAM.
- (13Z,16Z)-docosadienoyl-CoA + sn-glycerol-3-phosphate -> 1-acylglycerol-3P-13,16-docosa + CoA in the cytosol. MAR00543_EXP_2 (EC 2.3.1.15), encoded by GPAT3.
- (13Z,16Z)-docosadienoyl-CoA + sn-glycerol-3-phosphate -> 1-acylglycerol-3P-13,16-docosa + CoA in the cytosol. MAR00543_EXP_3 (EC 2.3.1.15), encoded by GPAT4.
- (13Z,16Z)-docosadienoyl-CoA + sn-glycerol-3-phosphate -> 1-acylglycerol-3P-13,16-docosa + CoA in the cytosol. MAR00543_EXP_4 (EC 2.3.1.15), encoded by GPAT2.
- 10,13,16-docosatrienoyl-CoA + sn-glycerol-3-phosphate -> 1-acylglycerol-3P-10,13,16-docosa + CoA in the cytosol. MAR00544_EXP_1 (EC 2.3.1.15), encoded by GPAM.
- 10,13,16-docosatrienoyl-CoA + sn-glycerol-3-phosphate -> 1-acylglycerol-3P-10,13,16-docosa + CoA in the cytosol. MAR00544_EXP_2 (EC 2.3.1.15), encoded by GPAT3.
- 10,13,16-docosatrienoyl-CoA + sn-glycerol-3-phosphate -> 1-acylglycerol-3P-10,13,16-docosa + CoA in the cytosol. MAR00544_EXP_3 (EC 2.3.1.15), encoded by GPAT4.
- 10,13,16-docosatrienoyl-CoA + sn-glycerol-3-phosphate -> 1-acylglycerol-3P-10,13,16-docosa + CoA in the cytosol. MAR00544_EXP_4 (EC 2.3.1.15), encoded by GPAT2.
- CDP-diacylglycerol-CL pool + sn-glycerol-3-phosphate -> CMP + H+ + PGP-CL pool in the cytosol. Phosphatidyl-CMP: Glycerophosphate Phosphatidyltransferase (EC 2.7.8.11), encoded by PGS1.
- H2O + PGP-CL pool -> PG-CL pool + Pi in the cytosol. Phosphatidylglycerol Phosphate Phosphatase (Homo Sapiens) (EC 3.1.3.27), encoded by PTPMT1.
- CDP-diacylglycerol-CL pool + PG-CL pool -> CL pool + CMP + H+ in the cytosol. Cardiolipin Synthase (Homo Sapiens) (EC 2.3.1.21), encoded by CRLS1.
- 0.1155 cholesterol + 0.0115 cholesterol-ester pool + 0.0205 CL pool + 0.5029 PC-LD pool + 0.1905 PE-LD pool + 0.0096 PG-CL pool + 0.0692 PI pool + 0.019 PS-LD pool + 0.0613 SM pool -> lipid pool biomass in the cytosol. Lipid pool for biomass reaction, no gene assigned.
- sn-glycerol-3-phosphate -> Glycerol 2-Phosphate in the cytosol. Formation of Glycerol-3-Phosphate (reversible) (EC 3.1.1.4), no gene assigned.
- Glycerol 2-Phosphate -> sn-glycerol-3-phosphate in the cytosol. Formation of Glycerol-3-Phosphate (EC 3.1.1.4), no gene assigned.
- DHAP + glyceraldehyde -> D-Tagatose 1-Phosphate in the cytosol. D-Tagatose 1-Phosphate D-Glyceraldehyde-3-Phosphate-Lyase (reversible) (EC 4.1.2.13), encoded by ALDOB.
- D-Tagatose 1-Phosphate -> DHAP + glyceraldehyde in the cytosol. D-Tagatose 1-Phosphate D-Glyceraldehyde-3-Phosphate-Lyase (EC 4.1.2.13), encoded by ALDOB.
- DHAP + erythrose-4-phosphate -> sedoheptulose-1,7-bisphosphate in the cytosol. sedoheptulose 1,7-bisphosphate D-glyceraldehyde-3-phosphate-lyase (EC 4.1.2.13), encoded by ALDOC.
- H2O + sedoheptulose-1,7-bisphosphate -> Pi + sedoheptulose-7-phosphate in the cytosol. MAR20070 (EC 3.1.3.11), encoded by FBP2.
- D-glyceraldehyde 3-phosphate + sedoheptulose-7-phosphate -> D-xylulose-5-phosphate + ribose-5-phosphate in the cytosol. sedoheptulose-7-phosphate:D-glyceraldehyde-3-phosphate glycolaldehyde transferase (reversible) (EC 2.2.1.1), encoded by TKTL1.
- D-xylulose-5-phosphate + erythrose-4-phosphate -> fructose-6-phosphate + D-glyceraldehyde 3-phosphate in the cytosol. D-Fructose 6-phosphate:D-glyceraldehyde-3-phosphate glycolaldehyde transferase (EC 2.2.1.1), encoded by TKTL1.
- fructose-6-phosphate + UTP -> fructose-1,6-bisphosphate + H+ + UDP in the cytosol. UTP:D-fructose-6-phosphate 1-phosphotransferase (EC 2.7.1.11), encoded by PFKL.
- fructose-1,6-bisphosphate -> DHAP + D-glyceraldehyde 3-phosphate in the cytosol. D-fructose-1,6-bisphosphate D-glyceraldehyde-3-phosphate-lyase (glycerone-phosphate-forming) (reversible) (EC 4.1.2.13), encoded by ALDOB.
- DHAP + erythrose-4-phosphate -> sedoheptulose-1,7-bisphosphate in the cytosol. sedoheptulose 1,7-bisphosphate D-glyceraldehyde-3-phosphate-lyase (EC 4.1.2.13), encoded by ALDOB.
- H2O + sedoheptulose-1,7-bisphosphate -> Pi + sedoheptulose-7-phosphate in the cytosol. MAR20070 (EC 3.1.3.11), encoded by FBP1.
- D-glyceraldehyde 3-phosphate + sedoheptulose-7-phosphate -> D-xylulose-5-phosphate + ribose-5-phosphate in the cytosol. sedoheptulose-7-phosphate:D-glyceraldehyde-3-phosphate glycolaldehyde transferase (reversible) (EC 2.2.1.1), encoded by TKTL2.
- D-xylulose-5-phosphate + erythrose-4-phosphate -> fructose-6-phosphate + D-glyceraldehyde 3-phosphate in the cytosol. D-Fructose 6-phosphate:D-glyceraldehyde-3-phosphate glycolaldehyde transferase (EC 2.2.1.1), encoded by TKTL2.
- fructose-6-phosphate + UTP -> fructose-1,6-bisphosphate + H+ + UDP in the cytosol. UTP:D-fructose-6-phosphate 1-phosphotransferase (EC 2.7.1.11), encoded by PFKM.
- fructose-1,6-bisphosphate -> DHAP + D-glyceraldehyde 3-phosphate in the cytosol. D-fructose-1,6-bisphosphate D-glyceraldehyde-3-phosphate-lyase (glycerone-phosphate-forming) (reversible) (EC 4.1.2.13), encoded by ALDOA.
- DHAP + D-glyceraldehyde 3-phosphate -> fructose-1,6-bisphosphate in the cytosol. D-fructose-1,6-bisphosphate D-glyceraldehyde-3-phosphate-lyase (glycerone-phosphate-forming) (EC 4.1.2.13), encoded by ALDOC.
- fructose-1,6-bisphosphate + H2O -> fructose-6-phosphate + Pi in the cytosol. D-Fructose-1,6-bisphosphate 1-phosphohydrolase (EC 3.1.3.11), encoded by FBP2.
- ATP + fructose-6-phosphate -> ADP + fructose-1,6-bisphosphate + H+ in the cytosol. ATP:D-fructose-6-phosphate 1-phosphotransferase (EC 2.7.1.11), encoded by PFKP.
- fructose-1,6-bisphosphate + H2O -> fructose-6-phosphate + Pi in the cytosol. D-Fructose-1,6-bisphosphate 1-phosphohydrolase (EC 3.1.3.11), encoded by FBP1.
- ATP + fructose-6-phosphate -> ADP + fructose-1,6-bisphosphate + H+ in the cytosol. ATP:D-fructose-6-phosphate 1-phosphotransferase (EC 2.7.1.11), encoded by PFKL.
- ATP + fructose-6-phosphate -> ADP + fructose-1,6-bisphosphate + H+ in the cytosol. ATP:D-fructose-6-phosphate 1-phosphotransferase (EC 2.7.1.11), encoded by PFKM.
- fructose-6-phosphate -> glucose-6-phosphate in the cytosol. D-glucose-6-phosphate aldose-ketose-isomerase (EC 5.3.1.9), encoded by GPI.
- glucose-6-phosphate -> fructose-6-phosphate in the cytosol. D-glucose-6-phosphate aldose-ketose-isomerase (reversible) (EC 5.3.1.9), encoded by GPI.
- fructose-6-phosphate -> mannose-6-phosphate in the cytosol. D-mannose-6-phosphate aldose-ketose-isomerase (EC 5.3.1.8), encoded by MPI.
- mannose-6-phosphate -> mannose-1-phosphate in the cytosol. D-mannose 6-phosphate 1,6-phosphomutase (EC 5.4.2.8), encoded by POLR3H.
- GDP + H+ + mannose-1-phosphate -> GDP-mannose + Pi in the cytosol. GDP:D-mannose-1-phosphate guanylyltransferase (EC 2.7.7.22, 2.7.7.13), encoded by RNF123.
- GDP-mannose -> GDP-4-dehydro-6-deoxy-D-mannose + H2O in the cytosol. GDP-alpha-D-mannose 4,6-hydro-lyase (GDP-4-dehydro-alpha-D-rhamnose-forming) (EC 4.2.1.47), encoded by GMDS.
- GDP-4-dehydro-6-deoxy-D-mannose + H+ + NADH -> GDP-L-fucose + NAD+ in the cytosol. GDP-L-fucose:NADP+ 4-oxidoreductase (3,5-epimerizing) (EC 1.1.1.271), encoded by GFUS.
- GDP-L-fucose + lc4Cer -> GDP + H+ + IV2Fuc-Lc4Cer in the cytosol. MAR00864_EXP_1 (EC 2.4.1.69), encoded by FUT1.
- IV2Fuc-Lc4Cer + UDP-N-acetyl-D-galactosamine -> H+ + type I A glycolipid + UDP in the cytosol. MAR00867 (EC 2.4.1.40), encoded by ABO.
- GDP-L-fucose + type I A glycolipid -> fucacgalfucgalacglcgalgluside heparan sulfate + GDP + H+ in the cytosol. MAR00870_EXP_1 (EC 2.4.1.65), encoded by FUT5.
- GDP-L-fucose + type I A glycolipid -> fucacgalfucgalacglcgalgluside heparan sulfate + GDP + H+ in the cytosol. MAR00870_EXP_2 (EC 2.4.1.65), encoded by FUT6.
- GDP-L-fucose + type I A glycolipid -> fucacgalfucgalacglcgalgluside heparan sulfate + GDP + H+ in the cytosol. MAR00870_EXP_3 (EC 2.4.1.65), encoded by FUT3.
- IV2Fuc-Lc4Cer + UDP-galactose -> H+ + type I B glycolipid + UDP in the cytosol. MAR00868 (EC 2.4.1.37), encoded by ABO.
- GDP-L-fucose + type I B glycolipid -> G00040 + GDP + H+ in the cytosol. (reversible) (EC 2.4.1.65), encoded by FUT5.
- G00040 + GDP + H+ -> GDP-L-fucose + type I B glycolipid in the cytosol. MAR00873_EXP_1 (EC 2.4.1.65), encoded by FUT5.
- GDP-L-fucose + lc4Cer -> GDP + H+ + IV2Fuc-Lc4Cer in the cytosol. MAR00864_EXP_2 (EC 2.4.1.69), encoded by FUT2.
- G00038 + GDP-L-fucose -> GDP + H+ + type I B glycolipid in the cytosol. Galactoside alpha-1,2-L-fucosyltransferase (EC 2.4.1.69), encoded by FUT1.
- GDP-L-fucose + type I B glycolipid -> G00040 + GDP + H+ in the cytosol. (reversible) (EC 2.4.1.65), encoded by FUT6.
- G00040 + GDP + H+ -> GDP-L-fucose + type I B glycolipid in the cytosol. MAR00873_EXP_2 (EC 2.4.1.65), encoded by FUT6.
- G00038 + GDP-L-fucose -> GDP + H+ + type I B glycolipid in the cytosol. Galactoside alpha-1,2-L-fucosyltransferase (EC 2.4.1.69), encoded by FUT2.
- GDP-L-fucose + type I B glycolipid -> G00040 + GDP + H+ in the cytosol. (reversible) (EC 2.4.1.65), encoded by FUT3.
- G00040 + GDP + H+ -> GDP-L-fucose + type I B glycolipid in the cytosol. MAR00873_EXP_3 (EC 2.4.1.65), encoded by FUT3.
- GDP-L-fucose + sialyl-3-paragloboside -> GDP + H+ + IV3NeuAc,III3Fuc-nLc4Cer in the cytosol. MAR00878_EXP_1 (EC 2.4.1.152, 2.4.1.-), encoded by FUT9.
- GDP-L-fucose + sialyl-3-paragloboside -> GDP + H+ + IV3NeuAc,III3Fuc-nLc4Cer in the cytosol. MAR00878_EXP_2 (EC 2.4.1.152, 2.4.1.-), encoded by FUT7.
- GDP-L-fucose + sialyl-3-paragloboside -> GDP + H+ + IV3NeuAc,III3Fuc-nLc4Cer in the cytosol. MAR00878_EXP_3 (EC 2.4.1.152, 2.4.1.-), encoded by FUT4.
- GDP-L-fucose + paragloboside -> GDP + H+ + IV2Fuc-nLc4Cer in the cytosol. MAR00883_EXP_1 (EC 2.4.1.69), encoded by FUT1.
- IV2Fuc-nLc4Cer + UDP-N-acetyl-D-galactosamine -> H+ + type II A antigen + UDP in the cytosol. MAR00884 (EC 2.4.1.40), encoded by ABO.
- type II A antigen + UDP-galactose -> G00057 + H+ + UDP in the cytosol. MAR00885 (EC 2.4.1.-), no gene assigned.
- G00057 + GDP-L-fucose -> GDP + H+ + type III H glycolipid in the cytosol. MAR00886_EXP_1 (EC 2.4.1.69), encoded by FUT1.
- type III H glycolipid + UDP-N-acetyl-D-galactosamine -> H+ + type III A glycolipid + UDP in the cytosol. MAR00887 (EC 2.4.1.40), encoded by ABO.
- G00057 + GDP-L-fucose -> GDP + H+ + type III H glycolipid in the cytosol. MAR00886_EXP_2 (EC 2.4.1.69), encoded by FUT2.
- GDP-L-fucose + paragloboside -> GDP + H+ + IV2Fuc-nLc4Cer in the cytosol. MAR00883_EXP_2 (EC 2.4.1.69), encoded by FUT2.
- GDP-L-fucose + nLc8Cer -> G00084 + GDP + H+ in the cytosol. MAR00893_EXP_1 (EC 2.4.1.152, 2.4.1.65, 2.4.1.-), encoded by FUT5.
- G00084 + GDP-L-fucose -> G00085 + GDP + H+ in the cytosol. MAR00894_EXP_1 (EC 2.4.1.152, 2.4.1.65, 2.4.1.-), encoded by FUT5.
- G00085 + GDP-L-fucose -> G00086 + GDP + H+ in the cytosol. MAR00895_EXP_1 (EC 2.4.1.152, 2.4.1.65, 2.4.1.-), encoded by FUT5.
- G00085 + GDP-L-fucose -> G00086 + GDP + H+ in the cytosol. MAR00895_EXP_2 (EC 2.4.1.152, 2.4.1.65, 2.4.1.-), encoded by FUT6.
- G00085 + GDP-L-fucose -> G00086 + GDP + H+ in the cytosol. MAR00895_EXP_3 (EC 2.4.1.152, 2.4.1.65, 2.4.1.-), encoded by FUT3.
- G00085 + GDP-L-fucose -> G00086 + GDP + H+ in the cytosol. MAR00895_EXP_4 (EC 2.4.1.152, 2.4.1.65, 2.4.1.-), encoded by FUT9.
- G00085 + GDP-L-fucose -> G00086 + GDP + H+ in the cytosol. MAR00895_EXP_5 (EC 2.4.1.152, 2.4.1.65, 2.4.1.-), encoded by FUT4.
- G00084 + GDP-L-fucose -> G00085 + GDP + H+ in the cytosol. MAR00894_EXP_2 (EC 2.4.1.152, 2.4.1.65, 2.4.1.-), encoded by FUT6.
- G00084 + GDP-L-fucose -> G00085 + GDP + H+ in the cytosol. MAR00894_EXP_3 (EC 2.4.1.152, 2.4.1.65, 2.4.1.-), encoded by FUT3.
- G00084 + GDP-L-fucose -> G00085 + GDP + H+ in the cytosol. MAR00894_EXP_4 (EC 2.4.1.152, 2.4.1.65, 2.4.1.-), encoded by FUT9.
- G00084 + GDP-L-fucose -> G00085 + GDP + H+ in the cytosol. MAR00894_EXP_5 (EC 2.4.1.152, 2.4.1.65, 2.4.1.-), encoded by FUT4.
- GDP-L-fucose + nLc8Cer -> G00084 + GDP + H+ in the cytosol. MAR00893_EXP_2 (EC 2.4.1.152, 2.4.1.65, 2.4.1.-), encoded by FUT6.
- GDP-L-fucose + nLc8Cer -> G00084 + GDP + H+ in the cytosol. MAR00893_EXP_3 (EC 2.4.1.152, 2.4.1.65, 2.4.1.-), encoded by FUT3.
- GDP-L-fucose + nLc8Cer -> G00084 + GDP + H+ in the cytosol. MAR00893_EXP_4 (EC 2.4.1.152, 2.4.1.65, 2.4.1.-), encoded by FUT9.
- GDP-L-fucose + nLc8Cer -> G00084 + GDP + H+ in the cytosol. MAR00893_EXP_5 (EC 2.4.1.152, 2.4.1.65, 2.4.1.-), encoded by FUT4.
- GDP-L-fucose + nLc6Cer -> GDP + H+ + VI2Fuc-nLc6 in the cytosol. MAR00898_EXP_1 (EC 2.4.1.69), encoded by FUT1.
- GDP-L-fucose + VI2Fuc-nLc6 -> G00081 + GDP + H+ in the cytosol. MAR00899_EXP_1 (EC 2.4.1.152, 2.4.1.65, 2.4.1.-), encoded by FUT5.
- G00081 + GDP-L-fucose -> G00082 + GDP + H+ in the cytosol. MAR00900_EXP_1 (EC 2.4.1.152, 2.4.1.65, 2.4.1.-), encoded by FUT5.
- G00081 + GDP-L-fucose -> G00082 + GDP + H+ in the cytosol. MAR00900_EXP_2 (EC 2.4.1.152, 2.4.1.65, 2.4.1.-), encoded by FUT6.
- G00081 + GDP-L-fucose -> G00082 + GDP + H+ in the cytosol. MAR00900_EXP_3 (EC 2.4.1.152, 2.4.1.65, 2.4.1.-), encoded by FUT3.
- G00081 + GDP-L-fucose -> G00082 + GDP + H+ in the cytosol. MAR00900_EXP_4 (EC 2.4.1.152, 2.4.1.65, 2.4.1.-), encoded by FUT9.
- G00081 + GDP-L-fucose -> G00082 + GDP + H+ in the cytosol. MAR00900_EXP_5 (EC 2.4.1.152, 2.4.1.65, 2.4.1.-), encoded by FUT4.
- GDP-L-fucose + VI2Fuc-nLc6 -> G00081 + GDP + H+ in the cytosol. MAR00899_EXP_2 (EC 2.4.1.152, 2.4.1.65, 2.4.1.-), encoded by FUT6.
- GDP-L-fucose + VI2Fuc-nLc6 -> G00081 + GDP + H+ in the cytosol. MAR00899_EXP_3 (EC 2.4.1.152, 2.4.1.65, 2.4.1.-), encoded by FUT3.
- GDP-L-fucose + VI2Fuc-nLc6 -> G00081 + GDP + H+ in the cytosol. MAR00899_EXP_4 (EC 2.4.1.152, 2.4.1.65, 2.4.1.-), encoded by FUT9.
- GDP-L-fucose + VI2Fuc-nLc6 -> G00081 + GDP + H+ in the cytosol. MAR00899_EXP_5 (EC 2.4.1.152, 2.4.1.65, 2.4.1.-), encoded by FUT4.
- UDP-galactose + VI2Fuc-nLc6 -> G00083 + H+ + UDP in the cytosol. MAR00901 (EC 2.4.1.37), encoded by ABO.
- UDP-N-acetyl-D-galactosamine + VI2Fuc-nLc6 -> G00072 + H+ + UDP in the cytosol. MAR00902 (EC 2.4.1.40), encoded by ABO.
- G00072 + UDP-galactose -> G00073 + H+ + UDP in the cytosol. MAR00903 (EC 2.4.1.-), no gene assigned.
- G00073 + GDP-L-fucose -> G00074 + GDP + H+ in the cytosol. MAR00904_EXP_1 (EC 2.4.1.69), encoded by FUT1.
- G00074 + UDP-N-acetyl-D-galactosamine -> H+ + type + UDP in the cytosol. MAR00905 (EC 2.4.1.40), encoded by ABO.
- G00073 + GDP-L-fucose -> G00074 + GDP + H+ in the cytosol. MAR00904_EXP_2 (EC 2.4.1.69), encoded by FUT2.
- GDP-L-fucose + nLc6Cer -> GDP + H+ + VI2Fuc-nLc6 in the cytosol. MAR00898_EXP_2 (EC 2.4.1.69), encoded by FUT2.
- GDP-L-fucose + iso-nLc8Cer -> GDP + H+ + monofucosyllactoisooctaosylceramide in the cytosol. MAR00908_EXP_1 (EC 2.4.1.69), encoded by FUT1.
- GDP-L-fucose + monofucosyllactoisooctaosylceramide -> G00079 + GDP + H+ in the cytosol. MAR00909_EXP_1 (EC 2.4.1.69), encoded by FUT1.
- GDP-L-fucose + monofucosyllactoisooctaosylceramide -> G00079 + GDP + H+ in the cytosol. MAR00909_EXP_2 (EC 2.4.1.69), encoded by FUT2.
- GDP-L-fucose + iso-nLc8Cer -> GDP + H+ + monofucosyllactoisooctaosylceramide in the cytosol. MAR00908_EXP_2 (EC 2.4.1.69), encoded by FUT2.
- GDP-L-fucose + nLc6Cer -> GDP + H+ + III3Fuc-nLc6Cer in the cytosol. MAR00911_EXP_1 (EC 2.4.1.152, 2.4.1.65, 2.4.1.-), encoded by FUT5.
- GDP-L-fucose + nLc6Cer -> GDP + H+ + III3Fuc-nLc6Cer in the cytosol. MAR00911_EXP_2 (EC 2.4.1.152, 2.4.1.65, 2.4.1.-), encoded by FUT6.
- GDP-L-fucose + nLc6Cer -> GDP + H+ + III3Fuc-nLc6Cer in the cytosol. MAR00911_EXP_3 (EC 2.4.1.152, 2.4.1.65, 2.4.1.-), encoded by FUT3.
- GDP-L-fucose + nLc6Cer -> GDP + H+ + III3Fuc-nLc6Cer in the cytosol. MAR00911_EXP_4 (EC 2.4.1.152, 2.4.1.65, 2.4.1.-), encoded by FUT9.
- GDP-L-fucose + nLc6Cer -> GDP + H+ + III3Fuc-nLc6Cer in the cytosol. MAR00911_EXP_5 (EC 2.4.1.152, 2.4.1.65, 2.4.1.-), encoded by FUT4.
- GDP-L-fucose + PPi -> GTP + H+ + L-fucose-1-phosphate in the cytosol. GTP:beta-L-fucose-1-phosphate guanylyltransferase (EC 2.7.7.30), encoded by TNNI3K.
- GTP + H+ + L-fucose-1-phosphate -> GDP-L-fucose + PPi in the cytosol. GTP:beta-L-fucose-1-phosphate guanylyltransferase (reversible) (EC 2.7.7.30), encoded by TNNI3K.
- GDP-L-fucose + PPi -> GTP + H+ + L-fucose-1-phosphate in the cytosol. GTP:beta-L-fucose-1-phosphate guanylyltransferase (EC 2.7.7.30), encoded by FPGT.
- GTP + H+ + L-fucose-1-phosphate -> GDP-L-fucose + PPi in the cytosol. GTP:beta-L-fucose-1-phosphate guanylyltransferase (reversible) (EC 2.7.7.30), encoded by FPGT.
- ADP + H+ + L-fucose-1-phosphate -> 6-deoxy-L-galactose + ATP in the cytosol. ATP:6-deoxy-L-galactose 1-phosphotransferase (reversible) (EC 2.7.1.52), encoded by FCSK.
- 6-deoxy-L-galactose + ATP -> ADP + H+ + L-fucose-1-phosphate in the cytosol. ATP:6-deoxy-L-galactose 1-phosphotransferase (EC 2.7.1.52), encoded by FCSK.
- GDP-4-dehydro-6-deoxy-D-mannose + H+ + NADPH -> GDP-L-fucose + NADP+ in the cytosol. GDP-L-fucose:NADP+ 4-oxidoreductase (3,5-epimerizing) (EC 1.1.1.271), encoded by GFUS.
- GDP-mannose + N,N-chitobiosyldiphosphodolichol -> beta-D-mannosyldiacetylchitobiosyldiphosphodolichol + GDP + H+ in the cytosol. MAR07266 (EC 2.4.1.142), encoded by ALG1.
- beta-D-mannosyldiacetylchitobiosyldiphosphodolichol + GDP-mannose -> alpha-D-mannosyl-beta-D-mannosyl-diacetylchitobiosyldiphosphodolichol + GDP + H+ in the cytosol. GDPmannose:glycolipid 1,3-alpha-D-mannosyltransferase (EC 2.4.1.132), encoded by ALG2.
- alpha-D-mannosyl-beta-D-mannosyl-diacetylchitobiosyldiphosphodolichol + GDP-mannose -> G00005 + GDP + H+ in the cytosol. GDP-D-mannose:D-Man-alpha-(1->3)-D-Man-beta-(1->4)-D-GlcNAc-beta-(1->4)-D-GlcNAc-diphosphodolichol alpha-6-mannosyltransferase (EC 2.4.1.257), encoded by ALG2.
- G00005 + GDP-mannose -> G10526 + GDP + H+ in the cytosol. GDP-mannose:glycolipid 1,2-alpha-D-mannosyltransferase (EC 2.4.1.131), encoded by ALG11.
- G10526 + GDP-mannose -> G00006 + GDP + H+ in the cytosol. GDP-mannose:glycolipid 1,2-alpha-D-mannosyltransferase (EC 2.4.1.131), encoded by ALG11.
- dolichyl-phosphate + GDP-mannose -> dolichyl-phosphate-D-mannose + GDP in the cytosol. GDPmannose:dolichyl-phosphate O-beta-D-mannosyltransferase (EC 2.4.1.83), encoded by DPM1 and DPM2 and DPM3.
- dolichyl-phosphate + GDP-mannose -> dolichyl-phosphate-D-mannose + GDP in the cytosol. GDPmannose:dolichyl-phosphate O-beta-D-mannosyltransferase (EC 2.4.1.83), encoded by ALG12.
- GDP + H+ + mannose-1-phosphate -> GDP-mannose + Pi in the cytosol. GDP:D-mannose-1-phosphate guanylyltransferase (EC 2.7.7.22, 2.7.7.13), encoded by GMPPB.
- GTP + H+ + mannose-1-phosphate -> GDP-mannose + PPi in the cytosol. GTP:alpha-D-mannose-1-phosphate guanylyltransferase (EC 2.7.7.13), encoded by GMPPB.
- mannose-6-phosphate -> mannose-1-phosphate in the cytosol. D-mannose 6-phosphate 1,6-phosphomutase (EC 5.4.2.8), encoded by PMM1.
- mannose-6-phosphate -> mannose-1-phosphate in the cytosol. D-mannose 6-phosphate 1,6-phosphomutase (EC 5.4.2.8), encoded by PMM2.
- H2O + mannose-6-phosphate + PEP -> 3-deoxy-D-glycero-D-galacto-2-nonulosonic acid-9-phosphate + Pi in the cytosol. MAR08371, encoded by NANS.
- 3-deoxy-D-glycero-D-galacto-2-nonulosonic acid-9-phosphate + H2O -> 3-deoxy-D-glycero-D-galacto-2-nonulosonic acid + Pi in the cytosol. MAR08372, no gene assigned.
- fructose-6-phosphate + D-glyceraldehyde 3-phosphate -> D-xylulose-5-phosphate + erythrose-4-phosphate in the cytosol. D-Fructose 6-phosphate:D-glyceraldehyde-3-phosphate glycolaldehyde transferase (reversible) (EC 2.2.1.1), encoded by TKTL1.
- D-xylulose-5-phosphate + erythrose-4-phosphate -> fructose-6-phosphate + D-glyceraldehyde 3-phosphate in the cytosol. D-Fructose 6-phosphate:D-glyceraldehyde-3-phosphate glycolaldehyde transferase (EC 2.2.1.1), encoded by TKT.
- fructose-6-phosphate + D-glyceraldehyde 3-phosphate -> D-xylulose-5-phosphate + erythrose-4-phosphate in the cytosol. D-Fructose 6-phosphate:D-glyceraldehyde-3-phosphate glycolaldehyde transferase (reversible) (EC 2.2.1.1), encoded by TKTL2.
- D-xylulose-5-phosphate -> ribulose-5-phosphate in the cytosol. D-Ribulose-5-phosphate 3-epimerase (EC 5.1.3.1), encoded by RPE.
- ribulose-5-phosphate -> ribose-5-phosphate in the cytosol. D-ribose-5-phosphate aldose-ketose-isomerase (reversible) (EC 5.3.1.6), encoded by RPIA.
- ATP + ribose-5-phosphate -> AMP + H+ + PRPP in the cytosol. ATP:D-ribose-5-phosphate diphosphotransferase (EC 2.7.6.1), encoded by PRPS2.
- PRPP + uracil -> PPi + UMP in the cytosol. UMP:diphosphate phospho-alpha-D-ribosyltransferase (EC 2.4.2.9), encoded by UPRT.
- H2O + UMP -> Pi + uridine in the cytosol. uridine 5'-monophosphate phosphohydrolase (EC 3.1.3.5), encoded by NT5C1A.
- Pi + uridine -> ribose-1-phosphate + uracil in the cytosol. uridine:phosphate alpha-D-ribosyltransferase (EC 2.4.2.3), encoded by UPP2.
- ribose-1-phosphate -> ribose-5-phosphate in the cytosol. D-Ribose 1,5-phosphomutase (EC 5.4.2.2, 5.4.2.7), encoded by PGM2.
- ATP + ribose-5-phosphate -> AMP + H+ + PRPP in the cytosol. ATP:D-ribose-5-phosphate diphosphotransferase (EC 2.7.6.1), encoded by PRPS1.
- glutamine + H2O + PRPP -> 5-phosphoribosylamine + glutamate + PPi in the cytosol. 5-phosphoribosylamine:diphosphate phospho-alpha-D-ribosyltransferase (glutamate-amidating) (EC 2.4.2.14), encoded by PPAT.
- 5-phosphoribosylamine + ATP + glycine -> ADP + GAR + H+ + Pi in the cytosol. 5-Phospho-D-ribosylamine:glycine ligase (ADP-forming) (EC 6.3.4.13), encoded by GART.
- 10-formyl-THF + GAR -> H+ + N-formyl-GAR + THF in the cytosol. 10-formyltetrahydrofolate:5'-phosphoribosylglycinamide formyltransferase (EC 2.1.2.2), encoded by GART.
- ATP + glutamine + H2O + N-formyl-GAR -> 5-phosphoribosylformylglycinamidine + ADP + glutamate + H+ + Pi in the cytosol. 5'-Phosphoribosylformylglycinamide:L-glutamine amido-ligase (ADP-forming) (EC 6.3.5.3), encoded by PFAS.
- 5-phosphoribosylformylglycinamidine + ATP -> ADP + AIR + 2 H+ + Pi in the cytosol. 2-(Formamido)-N1-(5-phosphoribosyl)acetamidine cyclo-ligase (ADP-forming) (EC 6.3.3.1), encoded by GART.
- AIR + CO2 -> 5-phosphoribosyl-4-carboxy-5-aminoimidazole + H+ in the cytosol. 1-(5-phospho-D-ribosyl)-5-amino-4-imidazolecarboxylate carboxy-lyase (reversible) (EC 4.1.1.21), encoded by PAICS.
- 5-phosphoribosyl-4-carboxy-5-aminoimidazole + H+ -> AIR + CO2 in the cytosol. 1-(5-phospho-D-ribosyl)-5-amino-4-imidazolecarboxylate carboxy-lyase (EC 4.1.1.21), encoded by PAICS.
- 5-phosphoribosyl-4-carboxy-5-aminoimidazole + aspartate + ATP -> ADP + H+ + Pi + SAICAR in the cytosol. 1-(5-Phosphoribosyl)-5-amino-4-carboxyimidazole:L-aspartate ligase (ADP-forming) (EC 6.3.2.6), encoded by PAICS.
- SAICAR -> AICAR + fumarate in the cytosol. 1-(5'-Phosphoribosyl)-5-amino-4-(N-succinocarboxamide)-imidazole AMP-lyase (reversible) (EC 4.3.2.2), encoded by TNRC6B.
- AICAR + fumarate -> SAICAR in the cytosol. 1-(5'-Phosphoribosyl)-5-amino-4-(N-succinocarboxamide)-imidazole AMP-lyase (EC 4.3.2.2), encoded by TNRC6B.
- SAICAR -> AICAR + fumarate in the cytosol. 1-(5'-Phosphoribosyl)-5-amino-4-(N-succinocarboxamide)-imidazole AMP-lyase (reversible) (EC 4.3.2.2), encoded by ADSL.
- AICAR + fumarate -> SAICAR in the cytosol. 1-(5'-Phosphoribosyl)-5-amino-4-(N-succinocarboxamide)-imidazole AMP-lyase (EC 4.3.2.2), encoded by ADSL.
- 10-formyl-THF + AICAR -> FAICAR + THF in the cytosol. 10-Formyltetrahydrofolate:5'-phosphoribosyl-5-amino-4-imidazolecarboxamide formyltransferase (EC 2.1.2.3), encoded by ATIC.
- FAICAR + THF -> 10-formyl-THF + AICAR in the cytosol. 10-Formyltetrahydrofolate:5'-phosphoribosyl-5-amino-4-imidazolecarboxamide formyltransferase (reversible) (EC 2.1.2.3), encoded by ATIC.
- 10-formyl-THF + H2O + NADP+ -> CO2 + H+ + NADPH + THF in the cytosol. 10-formyltetrahydrofolate:NADP+ oxidoreductase (EC 1.5.1.6), encoded by ALDH1L1.
- ATP + formate + THF -> 10-formyl-THF + ADP + Pi in the cytosol. Formate:tetrahydrofolate ligase (ADP-forming) (EC 3.5.4.9, 6.3.4.3), encoded by MTHFD1.
- 10-formyl-THF + H+ -> 5,10-methenyl-THF + H2O in the cytosol. 5,10-Methenyltetrahydrofolate 5-hydrolase (decyclizing) (EC 3.5.4.9), encoded by MTHFD1.
- 10-formyl-THF + 4 ATP + 4 glutamate -> 10-formyl-THF-glu(5) + 4 ADP + 4 H+ + 4 Pi in the cytosol. 10-Formyltetrahydrofolate:L-glutamate ligase (ADP-forming) (EC 6.3.2.17), encoded by FPGS.
- 10-formyl-THF-glu(5) + ATP + glutamate -> 10-formyl-THF-glu(6) + ADP + H+ + Pi in the cytosol. MAR07910 (EC 6.3.2.17), encoded by FPGS.
- 10-formyl-THF-glu(6) + ATP + glutamate -> 10-formyl-THF-glu(7) + ADP + H+ + Pi in the cytosol. MAR07912 (EC 6.3.2.17), encoded by FPGS.
- 4 ATP + 4 glutamate + THF -> 4 ADP + 4 H+ + pentaglutamyl-folate(THF) + 4 Pi in the cytosol. MAR08108 (EC 6.3.2.17), encoded by FPGS.
- ATP + glutamate + pentaglutamyl-folate(THF) -> ADP + H+ + hexaglutamyl-folate(THF) + Pi in the cytosol. MAR08109 (EC 6.3.2.17), encoded by FPGS.
- ATP + glutamate + hexaglutamyl-folate(THF) -> ADP + H+ + heptaglutamyl-folate(THF) + Pi in the cytosol. MAR08110 (EC 6.3.2.17), encoded by FPGS.
- 0.0345 11-cis-retinol [cytosol] + 0.0172 18-hydroxy-all-trans-retinoate [cytosol] + 0.0172 18-hydroxy-all-trans-retinoate [endoplasmic reticulum] + 0.0172 24-oxo-1alpha,23,25-trihydroxyvitamin D3 [cytosol] + 0.0172 24-oxo-1alpha,23,25-trihydroxyvitamin D3 [mitochondria] + 0.0172 25-hydroxyvitamin D3-26,23-lactone [cytosol] + 0.0172 25-hydroxyvitamin D3-26,23-lactone [mitochondria] + 0.0345 3-carboxy-alpha-chromanol [cytosol] + 0.0172 4-hydroxyvitamin A1 [cytosol] + 0.0172 4-hydroxyvitamin A1 [endoplasmic reticulum] + 0.0172 4-OH-13-cis-retinal [cytosol] + 0.0172 4-OH-13-cis-retinal [endoplasmic reticulum] + 0.0172 4-OH-retinal [cytosol] + 0.0172 4-OH-retinal [endoplasmic reticulum] + 0.0345 4-oxo-13-cis-retinoate [endoplasmic reticulum] + 0.0172 4-oxo-9-cis-retinal [cytosol] + 0.0172 4-oxo-9-cis-retinal [endoplasmic reticulum] + 0.0172 4-oxo-9-cis-retinoyl-beta-glucuronide [cytosol] + 0.0172 4-oxo-9-cis-retinoyl-beta-glucuronide [endoplasmic reticulum] + 0.0172 4-oxo-all-trans-retinoate [cytosol] + 0.0172 4-oxo-all-trans-retinoate [endoplasmic reticulum] + 0.0345 4-oxoretinol [cytosol] + 0.0345 5,8-epoxy-13-cis-retinoate [cytosol] + 0.0345 9-cis-retinol [cytosol] + 0.0345 biotin [cytosol] + 0.0345 cobamide-coenzyme [mitochondria] + 0.0345 FADH2 [cytosol] + 0.0345 gamma-CEHC-glucuronide [cytosol] + 0.0345 heme [mitochondria] + 0.0345 L-carnitine [cytosol] + 0.0345 lipoic acid [cytosol] + 0.0345 N-retinylidene-N-retinylethanolamine [cytosol] + 0.0345 pyridoxal-phosphate [cytosol] + 0.0345 riboflavin [cytosol] + 0.0345 tetrahydrobiopterin [cytosol] + 0.0345 THF [cytosol] + 0.0345 thiamin-PP [cytosol] + 0.0345 ubiquinol [mitochondria] -> cofactor pool biomass [cytosol]. Cofactors and vitamins pool for biomass reaction, no gene assigned.
- fumarate + H2O -> malate in the cytosol. (S)-malate hydro-lyase (fumarate-forming) (EC 4.2.1.2), encoded by FH.
- malate + NADP+ -> CO2 + NADPH + pyruvate in the cytosol. (S)-Malate:NADP+ oxidoreductase(oxaloacetate-decarboxylating) (EC 1.1.1.38, 1.1.1.40), encoded by RWDD2A.
- dTTP + pyruvate -> dTDP + H+ + PEP in the cytosol. (reversible) (EC 2.7.1.40), encoded by PKLR.
- dATP + dTDP -> dADP + dTTP in the cytosol. (reversible) (EC 2.7.4.6), encoded by NME4.
- dATP + dTDP -> dADP + dTTP in the cytosol. (reversible) (EC 2.7.4.6), encoded by NME7.
- dATP + dTDP -> dADP + dTTP in the cytosol. (reversible) (EC 2.7.4.6), encoded by NME6.
- dATP + dTDP -> dADP + dTTP in the cytosol. (reversible) (EC 2.7.4.6), encoded by NME1.
- dATP + dTDP -> dADP + dTTP in the cytosol. (reversible) (EC 2.7.4.6), encoded by NME2.
- dTDP + H+ + PEP -> dTTP + pyruvate in the cytosol. MAR06627_EXP_1 (EC 2.7.1.40), encoded by PKM.
- N-acetyl-D-mannosamine + pyruvate -> N-acetylneuraminate in the cytosol. N-Acetylneuraminate pyruvate-lyase (N-acetyl-D-mannosamine-forming), encoded by NPL.
- H+ + N-acetylneuraminate + NADH + O2 -> H2O + NAD+ + neungc in the cytosol. N-acetylneuraminate,ferrocytochrome-b5:oxygen oxidoreductase (N-acetyl-hydroxylating) (EC 1.14.18.2), no gene assigned.
- N-acetylneuraminate -> N-acetyl-D-mannosamine + pyruvate in the cytosol. N-Acetylneuraminate pyruvate-lyase (N-acetyl-D-mannosamine-forming) (reversible), encoded by NPL.
- N-acetyl-D-mannosamine -> N-acetylglucosamine in the cytosol. N-acetyl-D-glucosamine 2-epimerase (EC 5.1.3.8), encoded by RENBP.
- ATP + N-acetylglucosamine -> ADP + H+ + N-acetylglucosamine-6-phosphate in the cytosol. ATP:N-acetyl-D-glucosamine 6-phosphotransferase (EC 2.7.1.59), encoded by NAGK.
- H2O + N-acetylglucosamine-6-phosphate -> acetate + glucosamine-6-phosphate in the cytosol. N-Acetyl-D-glucosamine-6-phosphate amidohydrolase (EC 3.5.1.25), encoded by AMDHD2.
- acetyl-CoA + glucosamine-6-phosphate -> CoA + H+ + N-acetylglucosamine-6-phosphate in the cytosol. acetyl-CoA:D-glucosamine-6-phosphate N-acetyltransferase (EC 2.3.1.4), encoded by GNPNAT1.
- H2O + N-acetylglucosamine-6-phosphate -> acetate + glucosamine-6-phosphate in the cytosol. N-Acetyl-D-glucosamine-6-phosphate amidohydrolase (EC 3.5.1.25), encoded by CEMP1.
- N-acetylglucosamine-6-phosphate -> N-acetylglucosamine-1-phosphate in the cytosol. MAR04631 (EC 5.4.2.3), encoded by PGM3.
- H+ + N-acetylglucosamine-1-phosphate + UTP -> PPi + UDP-N-acetylglucosamine in the cytosol. MAR04158_EXP_1 (EC 2.7.7.23), encoded by UAP1.
- LacCer pool + UDP-N-acetylglucosamine -> H+ + lc3Cer + UDP in the cytosol. MAR00859 (EC 2.4.1.206), encoded by B3GNT5.
- lc3Cer + UDP-galactose -> H+ + lc4Cer + UDP in the cytosol. MAR00860_EXP_1 (EC 2.4.1.86), encoded by B3GALT2.
- lc4Cer + UDP-galactose -> G00038 + H+ + UDP in the cytosol. MAR00865 (EC 2.4.1.87), encoded by GBGT1.
- lc3Cer + UDP-galactose -> H+ + lc4Cer + UDP in the cytosol. MAR00860_EXP_2 (EC 2.4.1.86), encoded by B3GALT1.
- lc3Cer + UDP-galactose -> H+ + lc4Cer + UDP in the cytosol. MAR00860_EXP_3 (EC 2.4.1.86), encoded by B3GALT5.
- lc3Cer + UDP-galactose -> H+ + paragloboside + UDP in the cytosol. MAR00875_EXP_1 (EC 2.4.1.-), encoded by B4GALT1.
- CMP-N-acetylneuraminate + paragloboside -> CMP + H+ + sialyl-3-paragloboside in the cytosol. MAR00876 (EC 2.4.99.10), encoded by ST3GAL6.
- CMP-N-acetylneuraminate + sialyl-3-paragloboside -> 3,8-LD1 + CMP + H+ in the cytosol. MAR00877 (EC 2.4.99.8), encoded by ST8SIA1.
- paragloboside + UDP-N-acetylglucosamine -> H+ + nLc5Cer + UDP in the cytosol. MAR00889_EXP_1 (EC 2.4.1.149, 2.4.1.-), encoded by B3GNT2.
- nLc5Cer + UDP-galactose -> H+ + nLc6Cer + UDP in the cytosol. MAR00890_EXP_1 (EC 2.4.1.-), encoded by B4GALT1.
- nLc6Cer + UDP-N-acetylglucosamine -> H+ + nLc7Cer + UDP in the cytosol. MAR00891_EXP_1 (EC 2.4.1.149, 2.4.1.-), encoded by B3GNT2.
- nLc7Cer + UDP-galactose -> H+ + nLc8Cer + UDP in the cytosol. MAR00892 (EC 2.4.1.-), encoded by B3GNT3.
- nLc6Cer + UDP-N-acetylglucosamine -> H+ + nLc7Cer + UDP in the cytosol. MAR00891_EXP_2 (EC 2.4.1.149, 2.4.1.-), encoded by B4GAT1.
- nLc6Cer + UDP-N-acetylglucosamine -> H+ + nLc7Cer + UDP in the cytosol. MAR00891_EXP_3 (EC 2.4.1.149, 2.4.1.-), encoded by B3GNT4.
- nLc6Cer + UDP-N-acetylglucosamine -> H+ + nLc7Cer + UDP in the cytosol. MAR00891_EXP_4 (EC 2.4.1.149, 2.4.1.-), encoded by B3GNT3.
- nLc6Cer + UDP-N-acetylglucosamine -> G00077 + H+ + UDP in the cytosol. MAR00906 (EC 2.4.1.150), encoded by GCNT2.
- G00077 + UDP-galactose -> H+ + iso-nLc8Cer + UDP in the cytosol. MAR00907 (EC 2.4.1.-), no gene assigned.
- CMP-N-acetylneuraminate + nLc6Cer -> CMP + H+ + VI3NeuAc-nLc6Cer in the cytosol. MAR00910 (EC 2.4.99.10), encoded by ST3GAL6.
- nLc5Cer + UDP-galactose -> H+ + nLc6Cer + UDP in the cytosol. MAR00890_EXP_2 (EC 2.4.1.-), encoded by B4GALT2.
- nLc5Cer + UDP-galactose -> H+ + nLc6Cer + UDP in the cytosol. MAR00890_EXP_3 (EC 2.4.1.-), encoded by B4GALT4.
- nLc5Cer + UDP-galactose -> H+ + nLc6Cer + UDP in the cytosol. MAR00890_EXP_4 (EC 2.4.1.-), encoded by B4GALT3.
- paragloboside + UDP-N-acetylglucosamine -> H+ + nLc5Cer + UDP in the cytosol. MAR00889_EXP_2 (EC 2.4.1.149, 2.4.1.-), encoded by B4GAT1.
- paragloboside + UDP-N-acetylglucosamine -> H+ + nLc5Cer + UDP in the cytosol. MAR00889_EXP_3 (EC 2.4.1.149, 2.4.1.-), encoded by B3GNT4.
- paragloboside + UDP-N-acetylglucosamine -> H+ + nLc5Cer + UDP in the cytosol. MAR00889_EXP_4 (EC 2.4.1.149, 2.4.1.-), encoded by B3GNT3.
- lc3Cer + UDP-galactose -> H+ + paragloboside + UDP in the cytosol. MAR00875_EXP_2 (EC 2.4.1.-), encoded by B4GALT2.
- lc3Cer + UDP-galactose -> H+ + paragloboside + UDP in the cytosol. MAR00875_EXP_3 (EC 2.4.1.-), encoded by B4GALT4.
- lc3Cer + UDP-galactose -> H+ + paragloboside + UDP in the cytosol. MAR00875_EXP_4 (EC 2.4.1.-), encoded by B4GALT3.
- UDP-N-acetylglucosamine -> UDP-N-acetyl-D-galactosamine in the cytosol. UDP-N-acetyl-D-glucosamine 4-epimerase (reversible) (EC 5.1.3.7), encoded by GALE.
- globotriaosylceramide + UDP-N-acetyl-D-galactosamine -> globoside + H+ + UDP in the cytosol. MAR00805 (EC 2.4.1.79), encoded by B3GALNT1.
- globoside + H2O -> globotriaosylceramide + N-acetylgalactosamine in the cytosol. MAR00807_EXP_1 (EC 3.2.1.52), encoded by HEXB.
- ATP + N-acetylgalactosamine -> ADP + H+ + N-acetylgalactosamine-1-phosphate in the cytosol. MAR08366, no gene assigned.
- H+ + N-acetylgalactosamine-1-phosphate + UTP -> PPi + UDP-N-acetyl-D-galactosamine in the cytosol. UTP:N-acetyl-alpha-D-galactosamine-1-phosphate uridylyltransferase, no gene assigned.
- globoside + UDP-N-acetyl-D-galactosamine -> H+ + IV3GalNAca-Gb4Cer + UDP in the cytosol. MAR00810 (EC 2.4.1.88), encoded by GBGT1.
- H2O + IV3GalNAca-Gb4Cer -> globoside + N-acetylgalactosamine in the cytosol. MAR00811 (EC 3.2.1.49), encoded by NAGA.
- globoside + H2O -> globotriaosylceramide + N-acetylgalactosamine in the cytosol. MAR00807_EXP_2 (EC 3.2.1.52), encoded by HEXD.
- ITP + N-acetylgalactosamine -> H+ + IDP + N-acetylgalactosamine-1-phosphate in the cytosol. MAR08367, no gene assigned.
- H+ + IDP + tagatose-1,6-bisphosphate -> D-tagatose-6-phosphate + ITP in the cytosol. ITP:D-tagatose 6-phosphate 1-phosphotransferase (reversible) (EC 2.7.1.11), encoded by PFKL.
- CTP + D-tagatose-6-phosphate -> CDP + H+ + tagatose-1,6-bisphosphate in the cytosol. CTP:D-tagatose 6-phosphate 1-phosphotransferase (reversible) (EC 2.7.1.11), encoded by PFKL.
- CDP + thioredoxin -> dCDP + H2O + oxidized thioredoxin in the cytosol. 2'-deoxycytidine diphosphate:oxidized-thioredoxin 2'-oxidoreductase (EC 1.17.4.1), encoded by RRM2B and TXN and RRM1 and RRM2.
- dCDP + UDP -> dCMP + UTP in the cytosol. MAR08456 (EC 2.7.4.14), encoded by CMPK1.
- dCMP + UTP -> dCDP + UDP in the cytosol. (reversible) (EC 2.7.4.14), encoded by CMPK1.
- dCDP + GDP -> dCMP + GTP in the cytosol. MAR08461 (EC 2.7.4.3), encoded by AK5.
- dCMP + GTP -> dCDP + GDP in the cytosol. (reversible) (EC 2.7.4.3), encoded by AK5.
- CDP + dCDP -> CTP + dCMP in the cytosol. MAR08463 (EC 2.7.4.14), encoded by CMPK1.